# Cardiolipin Biosynthesis CL(18:1(9Z)/18:2(9Z,12Z)/20:2(11Z,14Z)/16:1(9Z)) (SMP0653259)

Organism: Rattus norvegicus
Category: Metabolite Pathway / Metabolic
Propagated by homology from SMP0214862

## Description
Cardiolipin (CL) is an important component of the inner mitochondrial membrane where it constitutes about 20% of the total lipid composition. It is essential for the optimal function of numerous enzymes that are involved in mitochondrial energy metabolism (Wikipedia). Cardiolipin biosynthesis occurs mainly in the mitochondria, but there also exists an alternative synthesis route for CDP-diacylglycerol that takes place in the endoplasmic reticulum. This second route may supplement this pathway. All membrane-localized enzymes are coloured dark green in the image. First, dihydroxyacetone phosphate (or glycerone phosphate) from glycolysis is used by the cytosolic enzyme glycerol-3-phosphate dehydrogenase [NAD(+)] to synthesize sn-glycerol 3-phosphate. Second, the mitochondrial outer membrane enzyme glycerol-3-phosphate acyltransferase esterifies an acyl-group to the sn-1 position of sn-glycerol 3-phosphate to form 1-acyl-sn-glycerol 3-phosphate (lysophosphatidic acid or LPA). Third, the enzyme 1-acyl-sn-glycerol-3-phosphate acyltransferase converts LPA into phosphatidic acid (PA or 1,2-diacyl-sn-glycerol 3-phosphate) by esterifying an acyl-group to the sn-2 position of the glycerol backbone. PA is then transferred to the inner mitochondrial membrane to continue cardiolipin synthesis. Fourth, magnesium-dependent phosphatidate cytidylyltransferase catalyzes the conversion of PA into CDP-diacylglycerol. Fifth, CDP-diacylglycerol--glycerol-3-phosphate 3-phosphatidyltransferase synthesizes phosphatidylglycerophosphate (PGP). Sixth, phosphatidylglycerophosphatase and protein-tyrosine phosphatase dephosphorylates PGP to form phosphatidylglycerol (PG). Last, cardiolipin synthase catalyzes the synthesis of cardiolipin by transferring a phosphatidyl group from a second CDP-diacylglycerol to PG. It requires a divalent metal cation cofactor.

## References
PMID 15057822, PMID 22673903, PMID 15489334, PMID 15632090